One subsystem of GCF_000349945.1 (allons42/eBiota), a genome-scale metabolic model of an organism or community that the file does not name: 36 reactions and 21 genes.
The model file names no subsystems; reactions are grouped by the subsystem or pathway that their identifiers have in BiGG, VMH, KEGG or MetaCyc, so a group may be only a fragment of its pathway.

1. 4 aminobutyrate reversible transport in via proton symport
   4-Aminobutanoate [extracellular space] + H+ [extracellular space] <=> 4-Aminobutanoate [cytosol] + H+ [cytosol]
   Genes: WP_041656260.1

2. Acetaldehyde reversible transport
   Acetaldehyde [extracellular space] <=> Acetaldehyde [cytosol]
   Genes: none (spontaneous)

3. N-acetyl-D-mannosamine transport via PTS
   Phosphoenolpyruvate [cytosol] + N-Acetyl-D-mannosamine [extracellular space] => N-Acetyl-D-mannosamine 6-phosphate [cytosol] + Pyruvate [cytosol]
   Genes: WP_015438107.1 and WP_015438109.1

4. Pyruvate transport in via proton symport
   H+ [extracellular space] + Pyruvate [extracellular space] <=> H+ [cytosol] + Pyruvate [cytosol]
   Genes: WP_015437093.1

5. Aspartate transport via proton symport (2 H)
   L-Aspartate [extracellular space] + 2 H+ [extracellular space] => L-Aspartate [cytosol] + 2 H+ [cytosol]
   Genes: WP_015434181.1

6. Benzoate transport (diffusion)
   Benzoate [extracellular space] <=> Benzoate [cytosol]
   Genes: none (spontaneous)

7. Lysine/Cadaverine antiporter
   1,5-Diaminopentane [cytosol] + H+ [extracellular space] + L-Lysine [extracellular space] => H+ [cytosol] + L-Lysine [cytosol] + 1,5-Diaminopentane [extracellular space]

8. CO2 transporter via diffusion
   CO2 [extracellular space] <=> CO2 [cytosol]
   Genes: none (spontaneous)

9. Deoxyadenosine transport in via proton symport
   Deoxyadenosine [extracellular space] + H+ [extracellular space] => Deoxyadenosine [cytosol] + H+ [cytosol]
   Genes: WP_015451681.1

10. D lactate transport via proton symport
   H+ [extracellular space] + D-Lactate [extracellular space] <=> H+ [cytosol] + D-Lactate [cytosol]
   Genes: WP_015435648.1

11. Deoxyribose transport via ABC system
   ATP [cytosol] + H2O [cytosol] + Deoxyribose [extracellular space] => ADP [cytosol] + H+ [cytosol] + Phosphate [cytosol] + Deoxyribose [cytosol]
   Genes: WP_015436317.1

12. Fructose transport via PEP:Pyr PTS (f6p generating)
   Phosphoenolpyruvate [cytosol] + D-Fructose [extracellular space] => D-Fructose 6-phosphate [cytosol] + Pyruvate [cytosol]
   Genes: WP_015438107.1 and WP_015438109.1

13. Fumarate transport via proton symport (2 H)
   Fumarate [extracellular space] + 2 H+ [extracellular space] => Fumarate [cytosol] + 2 H+ [cytosol]
   Genes: WP_015434181.1

14. Glycolate transport via proton symport, reversible
   Glycolate [extracellular space] + H+ [extracellular space] <=> Glycolate [cytosol] + H+ [cytosol]
   Genes: WP_015435648.1

15. Glycine reversible transport via proton symport
   Glycine [extracellular space] + H+ [extracellular space] <=> Glycine [cytosol] + H+ [cytosol]
   Genes: WP_015451664.1

16. Guanosine transport in via proton symport
   Guanosine [extracellular space] + H+ [extracellular space] => Guanosine [cytosol] + H+ [cytosol]
   Genes: WP_015451681.1

17. H2O transport via diffusion
   H2O [extracellular space] <=> H2O [cytosol]
   Genes: none (spontaneous)

18. H2St
   Hydrogen sulfide [extracellular space] <=> Hydrogen sulfide [cytosol]
   Genes: none (spontaneous)

19. Potassium reversible transport  via proton symport
   H+ [extracellular space] + Potassium [extracellular space] => H+ [cytosol] + Potassium [cytosol]
   Genes: WP_015434390.1 or WP_015436097.1 or WP_015436951.1

20. L lactate reversible transport via proton symport
   H+ [extracellular space] + L-Lactate [extracellular space] <=> H+ [cytosol] + L-Lactate [cytosol]
   Genes: WP_015435648.1 or WP_015437093.1

21. Malate transport via proton symport (2 H)
   2 H+ [extracellular space] + L-Malate [extracellular space] => 2 H+ [cytosol] + L-Malate [cytosol]
   Genes: WP_015434181.1

22. Maltopentaose transport via ABC system
   ATP [cytosol] + H2O [cytosol] + Maltopentaose [extracellular space] => ADP [cytosol] + H+ [cytosol] + Maltopentaose [cytosol] + Phosphate [cytosol]
   Genes: WP_015436285.1

23. Maltotetraose transport via ABC system, EC 3.6.3
   ATP [cytosol] + H2O [cytosol] + Maltotetraose [extracellular space] => ADP [cytosol] + H+ [cytosol] + Maltotetraose [cytosol] + Phosphate [cytosol]
   Genes: WP_015436285.1

24. Sodium proton antiporter  HNA is 11
   Sodium [cytosol] + H+ [extracellular space] => H+ [cytosol] + Sodium [extracellular space]
   Genes: WP_015435632.1

25. Ammonia reversible transport
   Ammonium [extracellular space] <=> Ammonium [cytosol]
   Genes: none (spontaneous)

26. NO transport (diffusion)
   Nitric oxide [extracellular space] <=> Nitric oxide [cytosol]

27. O2 transport  diffusion
   O2 [extracellular space] <=> O2 [cytosol]
   Genes: none (spontaneous)

28. Phosphate reversible transport via symport
   H+ [extracellular space] + Phosphate [extracellular space] <=> H+ [cytosol] + Phosphate [cytosol]
   Genes: WP_015434433.1

29. L proline reversible transport via proton symport
   H+ [extracellular space] + L-Proline [extracellular space] <=> H+ [cytosol] + L-Proline [cytosol]
   Genes: WP_015434146.1 or WP_015451664.1 or WP_015451691.1

30. Putrescine/ornithine antiporter
   Ornithine [cytosol] + Putrescine [extracellular space] <=> Putrescine [cytosol] + Ornithine [extracellular space]
   Genes: WP_015452180.1

31. Pyridoxine transport via diffusion
   Pyridoxine [extracellular space] <=> Pyridoxine [cytosol]

32. Spermidine transport out via proton antiport
   Spermidine [cytosol] + H+ [extracellular space] => H+ [cytosol] + Spermidine [extracellular space]
   Genes: WP_015437554.1

33. Succinate transport via proton symport (2 H)
   2 H+ [extracellular space] + Succinate [extracellular space] => 2 H+ [cytosol] + Succinate [cytosol]
   Genes: WP_015434181.1

34. Succinate transport via proton symport
   H+ [extracellular space] + Succinate [extracellular space] <=> H+ [cytosol] + Succinate [cytosol]
   Genes: WP_015436617.1

35. Urea transport via facilitate diffusion
   Urea [extracellular space] <=> Urea [cytosol]
   Genes: WP_015436949.1

36. Xanthosine transport in via proton symport
   H+ [extracellular space] + Xanthosine [extracellular space] <=> H+ [cytosol] + Xanthosine [cytosol]
   Genes: WP_015451681.1

Subsystem: Transport, extracellular